One subsystem of 2702.475 (emmamglass/bacterialvaginosis_interactions), a genome-scale metabolic model of Gardnerella vaginalis: 16 reactions and 14 genes.
The model file names no subsystems; reactions are grouped by the subsystem or pathway that their identifiers have in BiGG, VMH, KEGG or MetaCyc, so a group may be only a fragment of its pathway.
The model names genes by KEGG entries, such as gva:HMPREF0424_0482. These are probably homologs, not this organism's own genes.

reaction | equation | compartment | EC | gene rule | PMID
L-Arogenate hydro-lyase (decarboxylating) | Pretyrosine + H+ → L-Phenylalanine + H2O + CO2 | cytosol | 4.2.1.51, 4.2.1.91 | gva:HMPREF0424_0482 or vfi:VF_1270 or bbay:A4V04_08065 | -
ATP:shikimate 3-phosphotransferase | Shikimate + ATP ⇌ 3-phosphoshikimate + ADP + H+ | cytosol | 2.7.1.71 | gva:HMPREF0424_0380 | -
3-Phosphoshikimate 1-Carboxyvinyltransferase | Phosphoenolpyruvate + 3-phosphoshikimate → 5-O--1-Carboxyvinyl-3-phosphoshikimate + Phosphate | cytosol | 2.5.1.19 | gva:HMPREF0424_0622 | -
Chorismate Synthase | 5-O--1-Carboxyvinyl-3-phosphoshikimate → Phosphate + Chorismate | cytosol | 4.2.3.5 | gva:HMPREF0424_0379 | -
Chorismate Mutase | Chorismate → Prephenate | cytosol | 5.4.99.5 | gva:HMPREF0424_0482 or gva:HMPREF0424_0113 | -
Prephenate Dehydratase | Prephenate + H+ → H2O + CO2 + Phenylpyruvate | cytosol | 4.2.1.51, 4.2.1.91 | gva:HMPREF0424_0482 or vfi:VF_1270 or bbay:A4V04_08065 | -
Prephenate Dehydrogenase | NAD + Prephenate → NADH + CO2 + p-hydroxyphenylpyruvate | cytosol | 1.3.1.12 | gva:HMPREF0424_0483 | -
Dahpsyn-Rxn.N | H2O + Phosphoenolpyruvate + D-Erythrose4-phosphate → Phosphate + DAHP | cytosol | 2.5.1.54, 4.1.2.15 | gva:HMPREF0424_0218 | -
3-Dehydroquinate-Synthase-Rxn.D | DAHP → 5-Dehydroquinate + Phosphate | cytosol | 4.2.3.4 | gva:HMPREF0424_0380 | -
3-DEHYDROQUINATE-DEHYDRATASE-RXN | 5-Dehydroquinate ⇌ H2O + 3-Dehydroshikimate | cytosol | 4.2.1.10 | gva:HMPREF0424_0381 | -
Shikimate 5-Dehydrogenase | NADP + Shikimate ⇌ 3-Dehydroshikimate + NADPH + H+ | cytosol | 1.1.1.25, 1.1.1.282 | ptp:RCA23_c30470 or gva:HMPREF0424_0911 | -
ANPRT | Anthranilate + PRPP → N-5-phosphoribosyl-anthranilate + PPi + H+ | cytosol | 2.4.2.18 | daa:AKL17_1428 | -
N-(5-Phospho-beta-D-ribosyl)anthranilate ketol-isomerase | N-5-phosphoribosyl-anthranilate ⇌ 1-(2-carboxyphenylamino)-1-deoxyribulose 5-phosphate | cytosol | 5.3.1.24 | - | -
1-(2-Carboxyphenylamino)-1-Deoxy-D-Ribulose-5-Phosphate Carboxy-Lyase(Cyclizing) | 1-(2-carboxyphenylamino)-1-deoxyribulose 5-phosphate + H+ → H2O + CO2 + Indoleglycerol phosphate | cytosol | 4.1.1.48 | - | -
(1S,2R)-1-C-(Indol-3-Yl)Glycerol 3-Phosphate D-Glyceraldehyde-3-Phosphate-Lyase | Indoleglycerol phosphate ⇌ indol + Glyceraldehyde3-phosphate | cytosol | 4.1.2.8, 4.2.1.20 | gva:HMPREF0424_1349 | -
L-Serine hydro-lyase (adding indoleglycerol-phosphate) | L-Serine + indol → L-Tryptophan + H2O | cytosol | 4.2.1.122, 4.2.1.20 | gva:HMPREF0424_1349 | -

Genes: gva:HMPREF0424_0482, vfi:VF_1270, bbay:A4V04_08065, gva:HMPREF0424_0113, gva:HMPREF0424_0380, gva:HMPREF0424_0622, gva:HMPREF0424_0218, ptp:RCA23_c30470, gva:HMPREF0424_0911, gva:HMPREF0424_0483, gva:HMPREF0424_0381, gva:HMPREF0424_0379, daa:AKL17_1428, gva:HMPREF0424_1349

Subsystem: Phenylalanine, tyrosine and tryptophan biosynthesis